Arginine and proline metabolism in Cyclobacterium marinum DSM 745
Subsystem of KBase model GCF_000222485.1, a genome-scale metabolic model of Cyclobacterium marinum DSM 745. It holds 22 reactions and 24 genes.
The model file names no subsystems; reactions are grouped by the subsystem or pathway that their identifiers have in BiGG, VMH, KEGG or MetaCyc, so a group may be only a fragment of its pathway.

1. L-Arginine iminohydrolase (rxn00395_c0), EC 3.5.3.6
   H2O + L-Arginine → NH3 + Citrulline  (cytosol)
   Genes: CYCMA_RS13075

2. N2-Acetyl-L-ornithine:2-oxoglutarate aminotransferase (rxn01637_c0), EC 2.6.1.11
   2-Oxoglutarate + N-Acetylornithine ⇌ L-Glutamate + 2-Acetamido-5-oxopentanoate  (cytosol)
   Genes: CYCMA_RS23745 and CYCMA_RS19355

3. ATP:L-glutamate 5-phosphotransferase (rxn00179_c0), EC 2.7.2.11
   ATP + L-Glutamate ⇌ ADP + L-Glutamyl 5-phosphate  (cytosol)
   Genes: CYCMA_RS15910

4. L-glutamate-5-semialdehyde:NADP+ 5-oxidoreductase (phosphorylating) (rxn02373_c0), EC 1.2.1.41
   NADPH + H+ + L-Glutamyl 5-phosphate → NADP + Phosphate + L-Glutamate5-semialdehyde  (cytosol)
   Genes: CYCMA_RS15905

5. L-glutamate 5-semialdehyde dehydratase (spontaneous) (rxn02374_c0)
   L-Glutamate5-semialdehyde → H2O + H+ + 1-Pyrroline-5-carboxylate  (cytosol)

6. L-Proline:NADP+ 5-oxidoreductase (rxn00931_c0), EC 1.5.1.2
   NADP + L-Proline ⇌ NADPH + 2 H+ + 1-Pyrroline-5-carboxylate  (cytosol)
   Genes: CYCMA_RS17360

7. L-Proline:NAD+ 5-oxidoreductase (rxn00929_c0), EC 1.5.1.2
   NAD + L-Proline ⇌ NADH + 2 H+ + 1-Pyrroline-5-carboxylate  (cytosol)
   Genes: CYCMA_RS17360

8. L-Ornithine:2-oxo-acid aminotransferase (rxn00467_c0), EC 2.6.1.13
   2-Oxoglutarate + Ornithine ⇌ L-Glutamate + L-Glutamate5-semialdehyde  (cytosol)
   Genes: CYCMA_RS13205

9. Acetyl-CoA:L-glutamate N-acetyltransferase (rxn00192_c0), EC 2.3.1.1
   Acetyl-CoA + L-Glutamate → CoA + H+ + N-Acetyl-L-glutamate  (cytosol)
   Genes: CYCMA_RS19365

10. N2-Acetyl-L-ornithine:L-glutamate N-acetyltransferase (rxn01636_c0), EC 2.3.1.35
   L-Glutamate + N-Acetylornithine ⇌ Ornithine + N-Acetyl-L-glutamate  (cytosol)
   Genes: CYCMA_RS19365

11. N2-Acetyl-L-ornithine amidohydrolase (rxn00469_c0), EC 3.5.1.14, 3.5.1.16
   H2O + N-Acetylornithine ⇌ Acetate + Ornithine  (cytosol)
   Genes: CYCMA_RS23760

12. Carbamoyl-phosphate:L-ornithine carbamoyltransferase (rxn01019_c0), EC 2.1.3.3
   Ornithine + Carbamoylphosphate → Phosphate + H+ + Citrulline  (cytosol)
   Genes: CYCMA_RS23750

13. L-ornithine carboxy-lyase (putrescine-forming) (rxn00470_c0), EC 4.1.1.17
   Ornithine + H+ → CO2 + Putrescine  (cytosol)

14. ATP:N-acetyl-L-glutamate 5-phosphotransferase (rxn01917_c0), EC 2.7.2.8
   ATP + N-Acetyl-L-glutamate ⇌ ADP + n-acetylglutamyl-phosphate  (cytosol)
   Genes: CYCMA_RS19350 and CYCMA_RS23755

15. N-acetyl-L-glutamate-5-semialdehyde:NADP+ 5-oxidoreductase (phosphrylating) (rxn02465_c0), EC 1.2.1.38
   NADPH + H+ + n-acetylglutamyl-phosphate → NADP + Phosphate + 2-Acetamido-5-oxopentanoate  (cytosol)
   Genes: CYCMA_RS23740 and CYCMA_RS19360

16. L-Glutamate 5-semialdehyde:NAD+ oxidoreductase (rxn00183_c0), EC 1.2.1.88, 1.5.1.12
   H2O + NAD + L-Glutamate5-semialdehyde → NADH + L-Glutamate + 2 H+  (cytosol)
   Genes: CYCMA_RS05215

17. L-arginine carboxy-lyase (agmatine-forming) (rxn00405_c0), EC 4.1.1.19
   L-Arginine + H+ → CO2 + Agmatine  (cytosol)
   Genes: CYCMA_RS19385

18. Agmatine amidinohydrolase (rxn00858_c0), EC 3.5.3.11
   H2O + Agmatine → Urea + Putrescine  (cytosol)
   Genes: CYCMA_RS17715

19. Agmatine iminohydrolase (rxn01029_c0), EC 3.5.3.12
   H2O + Agmatine → NH3 + N-Carbamoylputrescine  (cytosol)
   Genes: CYCMA_RS19925 and CYCMA_RS12300

20. 4-Aminobutyraldehyde:NAD+ oxidoreductase (rxn01459_c0), EC 1.2.1.3
   H2O + NADP + 4-Aminobutanal → NADPH + 2 H+ + GABA  (cytosol)
   Genes: CYCMA_RS19430 and CYCMA_RS02360 and CYCMA_RS21830

21. 4-aminobutanal:NAD+ 1-oxidoreductase (rxn01851_c0), EC 1.2.1.-, 1.2.1.19, 1.2.1.3
   H2O + NAD + 4-Aminobutanal → NADH + 2 H+ + GABA  (cytosol)
   Genes: CYCMA_RS19430 and CYCMA_RS02360 and CYCMA_RS21830

22. Urea-1-carboxylate amidohydrolase (rxn00002_c0), EC 3.5.1.54
   H2O + 3 H+ + Allophanate → 2 CO2 + 2 NH3  (cytosol)
   Genes: CYCMA_RS21585 and CYCMA_RS21580